# Sulfur relay system - Wolbachia endosymbiont of Drosophila innubila
KEGG pathway weh04122
Organism: Wolbachia endosymbiont of Drosophila innubila (Prokaryotes > Bacteria > Alphaproteobacteria > Wolbachia)
Projected from a reference pathway through KEGG orthologs, so not all of it need apply to this organism.
Class: Genetic Information Processing > Folding, sorting and degradation

## Genes
- J4T77_03555: cysteine desulfurase [K04487; EC 2.8.1.7]
- J4T77_05425: IscS subfamily cysteine desulfurase [K04487; EC 2.8.1.7]
- mnmA (J4T77_06410): tRNA 2-thiouridine(34) synthase MnmA [K00566; EC 2.8.1.13]
